maranas_iVS941_2.sbml3 (dengxiao01/model_contorl): Purine metabolism
Organism: Methanosarcina acetivorans C2A
9 reactions.
The model file names no subsystems; reactions are grouped by the subsystem or pathway that their identifiers have in BiGG, VMH, KEGG or MetaCyc, so a group may be only a fragment of its pathway.

reaction | equation | compartment | EC | gene rule | PMID
mnxr135052c3 | diphosphate <-> ATP | cytoplasm | 2.7.7.19, 2.7.7.48, 2.7.7.6 | - | -
mnxr145113c3 | 5-phospho-alpha-D-ribose 1-diphosphate + guanine -> GMP + diphosphate | cytoplasm | 2.4.2.22, 2.4.2.7, 2.4.2.8 | - | -
mnxr189751c3 | ITP + ADP <-> IDP + ATP | cytoplasm | 2.7.4.6 | - | -
mnxr190628c3 | 5-amino-1-(5-phospho-beta-D-ribosyl)imidazole-4-carboxamide + formate + ATP <-> 5-formamido-1-(5-phospho-D-ribosyl)imidazole-4-carboxamide + ADP + phosphate | cytoplasm | 6.3.4.-, 6.3.4.23 | - | -
mnxr190718c3 | GDP + ATP <-> GTP + ADP | cytoplasm | 2.7.4.6 | - | -
mnxr95444c3 | ATP -> diphosphate + 3',5'-cyclic AMP | cytoplasm | 4.6.1.1 | - | -
mnxr95886c3 | H(+) + AMP <-> 3',5'-cyclic AMP + H2O | cytoplasm | 3.1.4.17, 3.1.4.35, 3.1.4.53, 3.6.1.1 | - | -
mnxr96117c3 | ATP + dAMP <-> ADP + dADP | cytoplasm | 2.7.4.11, 2.7.4.13, 2.7.4.3, 2.7.4.4 | - | -
mnxr96118c3 | dGTP + ADP <-> ATP + dGDP | cytoplasm | 2.7.4.6 | - | -